One subsystem of FNEB6-bin-6_model_KBase_model (celawson87/reverseEcology), a genome-scale metabolic model of an organism or community that the file does not name: 26 reactions and 23 genes.
The model file names no subsystems; reactions are grouped by the subsystem or pathway that their identifiers have in BiGG, VMH, KEGG or MetaCyc, so a group may be only a fragment of its pathway.

- NADH + 2 H+ + (2E)-Dodecenoyl-[acp] → NAD + Dodecanoyl-ACP in the cytosol_0. Dodecanoyl acyl carrier protein malonyl CoA C acyltransferasedecarboxylating oxoacyl and enoyl reducing (EC 1.3.1.9, 2.3.1.86), encoded by FNEB6-bin-6.genome.CDS.5144.
- Dodecanoyl-ACP + Malonyl-acyl-carrierprotein- → CO2 + 3-oxotetradecanoyl-acp + ACP in the cytosol_0. dodecanoyl acyl carrier protein malonyl acyl carrier protein C acyltransferase decarboxylating (EC 2.3.1.179, 2.3.1.180, 2.3.1.41), encoded by ((FNEB6-bin-6.genome.CDS.7624 or FNEB6-bin-6.genome.CDS.7430 or FNEB6-bin-6.genome.CDS.5082 or FNEB6-bin-6.genome.CDS.7425) and (FNEB6-bin-6.genome.CDS.7064 or FNEB6-bin-6.genome.CDS.7123)) or ((FNEB6-bin-6.genome.CDS.7435)).
- NADP + HMA ⇌ NADPH + 3-oxotetradecanoyl-acp in the cytosol_0. 3R 3 Hydroxytetradecanoyl acyl carrier protein NADP oxidoreductase (EC 1.1.1.100, 2.3.1.85, 2.3.1.86), encoded by FNEB6-bin-6.genome.CDS.8101 or FNEB6-bin-6.genome.CDS.6382 or FNEB6-bin-6.genome.CDS.7424 or FNEB6-bin-6.genome.CDS.8123 or FNEB6-bin-6.genome.CDS.5706 or FNEB6-bin-6.genome.CDS.8203 or FNEB6-bin-6.genome.CDS.5417 or FNEB6-bin-6.genome.CDS.7670 or FNEB6-bin-6.genome.CDS.8137 or FNEB6-bin-6.genome.CDS.7427 or FNEB6-bin-6.genome.CDS.7436 or FNEB6-bin-6.genome.CDS.4865.
- CoA + H+ + hexadecanoyl-acp ⇌ Palmitoyl-CoA + ACP in the cytosol_0. Acyl carrier protein acetyltransferase, encoded by FNEB6-bin-6.genome.CDS.7049.
- H+ + Malonyl-CoA + ACP ⇌ CoA + Malonyl-acyl-carrierprotein- in the cytosol_0. Malonyl CoA acyl carrier protein S malonyltransferase (EC 2.3.1.39, 2.3.1.85, 2.3.1.86), encoded by FNEB6-bin-6.genome.CDS.7049.
- Butyryl-ACP + Malonyl-acyl-carrierprotein- → CO2 + 3-Oxohexanoyl-[acp] + ACP in the cytosol_0. butyryl acyl carrier protein malonyl acyl carrier protein C acyltransferase decarboxylating (EC 2.3.1.179, 2.3.1.180, 2.3.1.41), encoded by ((FNEB6-bin-6.genome.CDS.7123 or FNEB6-bin-6.genome.CDS.7064) and (FNEB6-bin-6.genome.CDS.7430 or FNEB6-bin-6.genome.CDS.7624 or FNEB6-bin-6.genome.CDS.5082 or FNEB6-bin-6.genome.CDS.7425)) or ((FNEB6-bin-6.genome.CDS.7435)).
- NADP + D-3-Hydroxyhexanoyl-[acp] ⇌ NADPH + 3-Oxohexanoyl-[acp] in the cytosol_0. (3R)-3-Hydroxyhexanoyl-[acyl-carrier-protein]:NADP+ oxidoreductase (EC 1.1.1.100, 2.3.1.85, 2.3.1.86), encoded by FNEB6-bin-6.genome.CDS.8101 or FNEB6-bin-6.genome.CDS.6382 or FNEB6-bin-6.genome.CDS.8123 or FNEB6-bin-6.genome.CDS.7424 or FNEB6-bin-6.genome.CDS.7436 or FNEB6-bin-6.genome.CDS.4865 or FNEB6-bin-6.genome.CDS.7427 or FNEB6-bin-6.genome.CDS.8137 or FNEB6-bin-6.genome.CDS.5417 or FNEB6-bin-6.genome.CDS.8203 or FNEB6-bin-6.genome.CDS.7670 or FNEB6-bin-6.genome.CDS.5706.
- Acetyl-CoA + ACP ⇌ CoA + Acetyl-ACP in the cytosol_0. acetyl-CoA:[acyl-carrier-protein] S-acetyltransferase (EC 2.3.1.179, 2.3.1.180, 2.3.1.38), encoded by (FNEB6-bin-6.genome.CDS.7430 or FNEB6-bin-6.genome.CDS.7624 or FNEB6-bin-6.genome.CDS.5082 or FNEB6-bin-6.genome.CDS.7425) and (FNEB6-bin-6.genome.CDS.7064 or FNEB6-bin-6.genome.CDS.7123).
- Malonyl-acyl-carrierprotein- + Acetyl-ACP → CO2 + Acetoacetyl-ACP + ACP in the cytosol_0. Acyl acyl carrier protein malonyl acyl carrier protein C acyltransferase decarboxylating (EC 2.3.1.179, 2.3.1.180, 2.3.1.41), encoded by ((FNEB6-bin-6.genome.CDS.7123 or FNEB6-bin-6.genome.CDS.7064) and (FNEB6-bin-6.genome.CDS.5082 or FNEB6-bin-6.genome.CDS.7425 or FNEB6-bin-6.genome.CDS.7430 or FNEB6-bin-6.genome.CDS.7624)) or ((FNEB6-bin-6.genome.CDS.7435)).
- NADP + (R)-3-Hydroxybutanoyl-[acyl-carrier protein] ⇌ NADPH + Acetoacetyl-ACP in the cytosol_0. (3R)-3-Hydroxybutanoyl-[acyl-carrier protein]:NADP+ oxidoreductase (EC 1.1.1.100, 2.3.1.85, 2.3.1.86), encoded by FNEB6-bin-6.genome.CDS.4865 or FNEB6-bin-6.genome.CDS.7436 or FNEB6-bin-6.genome.CDS.8137 or FNEB6-bin-6.genome.CDS.7427 or FNEB6-bin-6.genome.CDS.5417 or FNEB6-bin-6.genome.CDS.8203 or FNEB6-bin-6.genome.CDS.7670 or FNEB6-bin-6.genome.CDS.5706 or FNEB6-bin-6.genome.CDS.8101 or FNEB6-bin-6.genome.CDS.6382 or FNEB6-bin-6.genome.CDS.8123 or FNEB6-bin-6.genome.CDS.7424.
- H+ + Hexanoyl-ACP + Malonyl-acyl-carrierprotein- → CO2 + 3-oxooctanoyl-acp + ACP in the cytosol_0. hexanoyl acyl carrier protein malonyl acyl carrier protein C acyltransferase decarboxylating (EC 2.3.1.179, 2.3.1.180, 2.3.1.41), encoded by ((FNEB6-bin-6.genome.CDS.7425 or FNEB6-bin-6.genome.CDS.5082 or FNEB6-bin-6.genome.CDS.7624 or FNEB6-bin-6.genome.CDS.7430) and (FNEB6-bin-6.genome.CDS.7064 or FNEB6-bin-6.genome.CDS.7123)) or ((FNEB6-bin-6.genome.CDS.7435)).
- NADP + (R)-3-Hydroxyoctanoyl-[acyl-carrier protein] ⇌ NADPH + H+ + 3-oxooctanoyl-acp in the cytosol_0. (3R)-3-Hydroxyoctanoyl-[acyl-carrier-protein]:NADP+ oxidoreductase (EC 1.1.1.100, 2.3.1.85, 2.3.1.86), encoded by FNEB6-bin-6.genome.CDS.6382 or FNEB6-bin-6.genome.CDS.8101 or FNEB6-bin-6.genome.CDS.8123 or FNEB6-bin-6.genome.CDS.7424 or FNEB6-bin-6.genome.CDS.4865 or FNEB6-bin-6.genome.CDS.7436 or FNEB6-bin-6.genome.CDS.7427 or FNEB6-bin-6.genome.CDS.8137 or FNEB6-bin-6.genome.CDS.5417 or FNEB6-bin-6.genome.CDS.7670 or FNEB6-bin-6.genome.CDS.8203 or FNEB6-bin-6.genome.CDS.5706.
- Decanoyl-ACP + Malonyl-acyl-carrierprotein- → CO2 + 3-oxododecanoyl-acp + ACP in the cytosol_0. Decanoyl acyl carrier protein malonyl acyl carrier protein C acyltransferase decarboxylating (EC 2.3.1.179, 2.3.1.180, 2.3.1.41), encoded by ((FNEB6-bin-6.genome.CDS.7624 or FNEB6-bin-6.genome.CDS.7430 or FNEB6-bin-6.genome.CDS.7425 or FNEB6-bin-6.genome.CDS.5082) and (FNEB6-bin-6.genome.CDS.7064 or FNEB6-bin-6.genome.CDS.7123)) or ((FNEB6-bin-6.genome.CDS.7435)).
- NADP + D-3-Hydroxydodecanoyl-[acp] ⇌ NADPH + 3-oxododecanoyl-acp in the cytosol_0. (3R)-3-Hydroxydodecanoyl-[acyl-carrier-protein]:NADP+ oxidoreductase (EC 1.1.1.100, 2.3.1.85, 2.3.1.86), encoded by FNEB6-bin-6.genome.CDS.5417 or FNEB6-bin-6.genome.CDS.8203 or FNEB6-bin-6.genome.CDS.7670 or FNEB6-bin-6.genome.CDS.5706 or FNEB6-bin-6.genome.CDS.4865 or FNEB6-bin-6.genome.CDS.7436 or FNEB6-bin-6.genome.CDS.8137 or FNEB6-bin-6.genome.CDS.7427 or FNEB6-bin-6.genome.CDS.6382 or FNEB6-bin-6.genome.CDS.8101 or FNEB6-bin-6.genome.CDS.7424 or FNEB6-bin-6.genome.CDS.8123.
- Myristoyl-ACP + Malonyl-acyl-carrierprotein- → CO2 + 3-oxohexadecanoyl-acp + ACP in the cytosol_0. Tetradecanoyl acyl carrier protein malonyl acyl carrier protein C acyltransferase decarboxylating (EC 2.3.1.179, 2.3.1.180, 2.3.1.41), encoded by ((FNEB6-bin-6.genome.CDS.7064 or FNEB6-bin-6.genome.CDS.7123) and (FNEB6-bin-6.genome.CDS.7430 or FNEB6-bin-6.genome.CDS.7624 or FNEB6-bin-6.genome.CDS.7425 or FNEB6-bin-6.genome.CDS.5082)) or ((FNEB6-bin-6.genome.CDS.7435)).
- NADP + R-3-hydroxypalmitoyl-acyl-carrierprotein- ⇌ NADPH + 3-oxohexadecanoyl-acp in the cytosol_0. (3R)-3-Hydroxypalmitoyl-[acyl-carrier-protein]:NADP+ oxidoreductase (EC 1.1.1.100, 2.3.1.85, 2.3.1.86), encoded by FNEB6-bin-6.genome.CDS.8137 or FNEB6-bin-6.genome.CDS.7427 or FNEB6-bin-6.genome.CDS.7436 or FNEB6-bin-6.genome.CDS.4865 or FNEB6-bin-6.genome.CDS.5706 or FNEB6-bin-6.genome.CDS.5417 or FNEB6-bin-6.genome.CDS.7670 or FNEB6-bin-6.genome.CDS.8203 or FNEB6-bin-6.genome.CDS.8123 or FNEB6-bin-6.genome.CDS.7424 or FNEB6-bin-6.genome.CDS.6382 or FNEB6-bin-6.genome.CDS.8101.
- Octanoyl-ACP + Malonyl-acyl-carrierprotein- → CO2 + 3-oxodecanoyl-acp + ACP in the cytosol_0. Octanoyl acyl carrier protein malonyl acyl carrier protein C acyltransferase decarboxylating (EC 2.3.1.179, 2.3.1.180, 2.3.1.41), encoded by ((FNEB6-bin-6.genome.CDS.7425 or FNEB6-bin-6.genome.CDS.5082 or FNEB6-bin-6.genome.CDS.7624 or FNEB6-bin-6.genome.CDS.7430) and (FNEB6-bin-6.genome.CDS.7064 or FNEB6-bin-6.genome.CDS.7123)) or ((FNEB6-bin-6.genome.CDS.7435)).
- NADP + (R)-3-Hydroxydecanoyl-[acyl-carrier protein] ⇌ NADPH + H+ + 3-oxodecanoyl-acp in the cytosol_0. (3R)-3-Hydroxydecanoyl-[acyl-carrier-protein]:NADP+ oxidoreductase (EC 1.1.1.100, 2.3.1.85, 2.3.1.86), encoded by FNEB6-bin-6.genome.CDS.7427 or FNEB6-bin-6.genome.CDS.8137 or FNEB6-bin-6.genome.CDS.7436 or FNEB6-bin-6.genome.CDS.4865 or FNEB6-bin-6.genome.CDS.5706 or FNEB6-bin-6.genome.CDS.8203 or FNEB6-bin-6.genome.CDS.5417 or FNEB6-bin-6.genome.CDS.7670 or FNEB6-bin-6.genome.CDS.6382 or FNEB6-bin-6.genome.CDS.8101 or FNEB6-bin-6.genome.CDS.8123 or FNEB6-bin-6.genome.CDS.7424.
- NADH + 2 H+ + (2E)-Decenoyl-[acp] → NAD + Decanoyl-ACP in the cytosol_0. Decanoyl acyl carrier protein malonyl CoA C acyltransferasedecarboxylating oxoacyl and enoyl reducing (EC 1.3.1.9, 2.3.1.86), encoded by FNEB6-bin-6.genome.CDS.5144.
- NADH + 2 H+ + But-2-enoyl-[acyl-carrier protein] → NAD + Butyryl-ACP in the cytosol_0. Butyryl acyl carrier protein malonyl CoA C acyltransferasedecarboxylating oxoacyl and enoyl reducing (EC 1.3.1.9, 2.3.1.86), encoded by FNEB6-bin-6.genome.CDS.5144.
- NADH + H+ + (2E)-Octadecenoyl-[acp] ⇌ NAD + Stearoyl-[acyl-carrier protein] in the cytosol_0. rxn07579 (EC 1.3.1.-, 1.3.1.9), encoded by FNEB6-bin-6.genome.CDS.5144.
- NADH + H+ + (2E)-Octenoyl-[acp] → NAD + Octanoyl-ACP in the cytosol_0. Octanoyl acyl carrier protein malonyl CoA C acyltransferasedecarboxylating oxoacyl and enoyl reducing (EC 1.3.1.9, 2.3.1.86), encoded by FNEB6-bin-6.genome.CDS.5144.
- ATP + CoA + Palmitate → PPi + AMP + H+ + Palmitoyl-CoA in the cytosol_0. Palmitate:CoA ligase (AMP-forming) (EC 6.2.1.3), encoded by FNEB6-bin-6.genome.CDS.6352 or FNEB6-bin-6.genome.CDS.6889.
- NADH + H+ + (2E)-Hexadecenoyl-[acp] → NAD + hexadecanoyl-acp in the cytosol_0. Hexadecanoyl acyl carrier protein malonyl CoA C acyltransferasedecarboxylating oxoacyl and enoyl reducing (EC 1.3.1.9, 2.3.1.86), encoded by FNEB6-bin-6.genome.CDS.5144.
- NADH + 2 H+ + (2E)-Tetradecenoyl-[acp] → NAD + Myristoyl-ACP in the cytosol_0. Tetradecanoyl acyl carrier protein malonyl CoA C acyltransferasedecarboxylating oxoacyl and enoyl reducing (EC 1.3.1.9, 2.3.1.86), encoded by FNEB6-bin-6.genome.CDS.5144.
- NADH + H+ + (2E)-Hexenoyl-[acp] → NAD + Hexanoyl-ACP in the cytosol_0. Hexanoyl acyl carrier protein malonyl CoA C acyltransferasedecarboxylating oxoacyl and enoyl reducing (EC 1.3.1.9, 2.3.1.86), encoded by FNEB6-bin-6.genome.CDS.5144.

Genes: FNEB6-bin-6.genome.CDS.7123, FNEB6-bin-6.genome.CDS.7064, FNEB6-bin-6.genome.CDS.7430, FNEB6-bin-6.genome.CDS.7624, FNEB6-bin-6.genome.CDS.5082, FNEB6-bin-6.genome.CDS.7425, FNEB6-bin-6.genome.CDS.7435, FNEB6-bin-6.genome.CDS.5144, FNEB6-bin-6.genome.CDS.7049, FNEB6-bin-6.genome.CDS.8137, FNEB6-bin-6.genome.CDS.7427, FNEB6-bin-6.genome.CDS.7436, FNEB6-bin-6.genome.CDS.4865, FNEB6-bin-6.genome.CDS.5706, FNEB6-bin-6.genome.CDS.5417, FNEB6-bin-6.genome.CDS.7670, FNEB6-bin-6.genome.CDS.8203, FNEB6-bin-6.genome.CDS.8123, FNEB6-bin-6.genome.CDS.7424, FNEB6-bin-6.genome.CDS.6382, FNEB6-bin-6.genome.CDS.8101, FNEB6-bin-6.genome.CDS.6352, FNEB6-bin-6.genome.CDS.6889

Subsystem: Fatty acid biosynthesis